Selenocompound metabolism in Ehrlichia chaffeensis str. Arkansas
Subsystem of 205920.11 (emmamglass/PATHGENN), a genome-scale metabolic model of Ehrlichia chaffeensis str. Arkansas. It holds 4 reactions and 8 genes.
The model file names no subsystems; reactions are grouped by the subsystem or pathway that their identifiers have in BiGG, VMH, KEGG or MetaCyc, so a group may be only a fragment of its pathway.
Identifiers like ech:ECH_0735 are KEGG genes, often of other species, which seem to stand in for this genome's matching genes.

1. Hydrogen selenide:NADP+ oxidoreductase (rxn32752_c), EC 1.8.1.-, 1.8.1.9
   3 NADPH + Selenite + 4 H+ <=> 3 NADP + Selenide + 3 H2O  (cytosol)
   Genes: ech:ECH_0735 or ech:ECH_0649 or sali:L593_11230

2. methaneselenol:NADP+ oxidoreductase (rxn16213_c), EC 1.8.1.9
   Methylselenic acid + 2 NADPH + 3 H+ <=> Methaneselenol + 2 H2O + 2 NADP  (cytosol)
   Genes: ech:ECH_0735 or ech:ECH_0649 or sali:L593_11230

3. 5-methyltetrahydropteroyltri-L-glutamate:L-selenohomocysteine Se-methyltransferase (rxn16206_c), EC 2.1.1.13, 2.1.1.14
   5-Methyltetrahydropteroyltri-L-glutamate + Selenohomocysteine <=> Tetrahydropteroyltri-L-glutamate + Selenomethionine  (cytosol)
   Genes: daa:AKL17_2636

4. ATP:selenate adenylyltransferase (rxn23129_c), EC 2.7.7.4
   Selenate + ATP <=> PPi + Adenylylselenate  (cytosol)
   Genes: taz:TREAZ_1731 or star:G3545_22785 or cdq:BOQ54_18705 or rpe:RPE_1761